tetrahydromethanopterin biosynthesis in an organism or community that the file does not name
Subsystem of filtered-Reactions.tbl (DriesClose/Validation-PaRMMoSaHN), a genome-scale metabolic model of an organism or community that the file does not name. It holds 3 reactions and 2 genes.

- ATP + 6-hydroxymethyl dihydropterin -> H+ + AMP + 2-Amino-4-hydroxy-6-hydroxymethyl-7-8-dihydropteridinediphosphate in the cytosol. ATP:2-amino-4-hydroxy-6-hydroxymethyl-7,8-dihydropteridine 6'-pyrophosphotransferase (EC 2.7.6.3), encoded by KDHFCO_07010.
- ATP + 2-amino-6-[1-hydroxyethyl]-7-methyl-7,8-dihydropterin -> 2 H+ + AMP + [1-(2-amino-7-methyl-4-oxo-7,8-dihydro-3H-pteridin-6-yl)]ethyl diphosphate in the cytosol. 2-amino-4-hydroxy-6-hydroxymethyldihydropteridine diphosphokinase (EC 2.7.6.3), encoded by KDHFCO_07010.
- [1-(2-amino-7-methyl-4-oxo-7,8-dihydro-3H-pteridin-6-yl)]ethyl diphosphate + (1S)-1-(4-aminophenyl)-1,4-anhydro-5-O-phosphonato-D-ribitol -> PPi + [1-(2-amino-7-methyl-4-oxo-7,8-dihydro-3H-pteridin-6-yl)]ethyl-4-(beta-D-ribofuranosyl)aminobenzene 5'-phosphate in the cytosol. 7,8-dihydropterin-6-yl-methyl-4-(?-D-ribofuranosyl)aminobenzene 5'-phosphate synthase (EC 2.5.1.105), encoded by KDHFCO_02160.